# Bacterial secretion system - Aggregatibacter actinomycetemcomitans NUM4039
KEGG pathway aacn03070
Organism: Aggregatibacter actinomycetemcomitans NUM4039 (Prokaryotes > Bacteria > other Gammaproteobacteria > Aggregatibacter)
The steps and any description are KEGG's general ones. This genome's genes are matched to them by orthology.
Class: Environmental Information Processing > Membrane transport

Genes:
- AANUM_1306: hemolysin D [K11003]
- AANUM_1305: alpha-hemolysin translocation ATP-binding protein HlyB [K11004]
- AANUM_1373: export membrane protein SecD [K03072]
- AANUM_1372: protein-export membrane protein SecF [K03074]
- AANUM_0537: preprotein translocase subunit SecE [K03073]
- secG (AANUM_0967): preprotein translocase [K03075]
- AANUM_0460: preprotein translocase subunit SecY [K03076]
- AANUM_1374: preprotein translocase subunit YajC [K03210]
- AANUM_2363: membrane protein insertase, YidC/Oxa1 family domain protein [K03217]
- AANUM_0837: Preprotein translocase subunit SecA [K03070; EC 7.4.2.8]
- AANUM_0194: cell division protein FtsY [K03110]
- AANUM_0373: preprotein translocase subunit SecB [K03071]
- AANUM_0859: signal recognition particle protein [K03106; EC 3.6.5.4]
- AANUM_0445: twin-arginine translocation protein, TatA/E family subunit [K03116]
- AANUM_0446: sec-independent translocase [K03117]
- AANUM_0447: twin arginine-targeting protein translocase TatC [K03118]
- AANUM_0405: rhs element Vgr family protein [K11904]
- AANUM_0485: Rhs element Vgr protein [K11904]
- vgrG (AANUM_0876): VgrG protein [K11904]
- AANUM_1212: Rhs element Vgr protein [K11904]
- AANUM_1470: Rhs element Vgr protein [K11904]
- AANUM_1566: Rhs element Vgr protein [K11904]
- AANUM_2005: Rhs element Vgr protein [K11904]
- AANUM_2236: Rhs element Vgr protein [K11904]
- AANUM_0660: clpV1 family protein [K11907]
